trehalose degradation IV in an organism or community that the file does not name
Subsystem of E_rectale_ATCC33656 (cumbof/muODE), a genome-scale metabolic model of an organism or community that the file does not name. It holds 37 reactions and 1 gene.

- D-Glucose + ATP -> H+ + ADP + D-glucose-6-phosphate in the cytosol. ATP:D-glucose 6-phosphotransferase (EC 2.7.1.1, 2.7.1.2), encoded by NC_012781_1_2601.
- D-Glucose + ITP -> H+ + D-glucose-6-phosphate + IDP in the cytosol. ITP:D-glucose 6-phosphotransferase (EC 2.7.1.1, 2.7.1.2), encoded by NC_012781_1_2601.
- ATP + D-Fructose -> H+ + ADP + D-fructose-6-phosphate in the cytosol. ATP:D-fructose 6-phosphotransferase (EC 2.7.1.1, 2.7.1.2), encoded by NC_012781_1_2601.
- ITP + D-Fructose -> H+ + IDP + D-fructose-6-phosphate in the cytosol. ITP:D-fructose 6-phosphotransferase (EC 2.7.1.1, 2.7.1.2), encoded by NC_012781_1_2601.
- D-Glucose + dATP -> H+ + D-glucose-6-phosphate + dADP in the cytosol. dATP:D-glucose 6-phosphotransferase (EC 2.7.1.1, 2.7.1.2), encoded by NC_012781_1_2601.
- D-Fructose + dATP -> H+ + D-fructose-6-phosphate + dADP in the cytosol. dATP:D-fructose 6-phosphotransferase (EC 2.7.1.1, 2.7.1.2), encoded by NC_012781_1_2601.
- ATP + D-Mannose -> H+ + ADP + D-mannose-6-phosphate in the cytosol. ATP:D-mannose 6-phosphotransferase (EC 2.7.1.1, 2.7.1.2), encoded by NC_012781_1_2601.
- ITP + D-Mannose -> H+ + IDP + D-mannose-6-phosphate in the cytosol. ITP:D-mannose 6-phosphotransferase (EC 2.7.1.1, 2.7.1.2), encoded by NC_012781_1_2601.
- dATP + D-Mannose -> H+ + dADP + D-mannose-6-phosphate in the cytosol. dATP:D-mannose 6-phosphotransferase (EC 2.7.1.1, 2.7.1.2), encoded by NC_012781_1_2601.
- beta-D-Glucose + ATP -> H+ + ADP + beta-D-Glucose 6-phosphate in the cytosol. ATP:beta-D-glucose 6-phosphotransferase (EC 2.7.1.1, 2.7.1.2), encoded by NC_012781_1_2601.
- ATP + GLUM -> H+ + ADP + D-Glucosamine phosphate in the cytosol. ATP:D-glucosamine 6-phosphotransferase (EC 2.7.1.1, 2.7.1.2), encoded by NC_012781_1_2601.
- ITP + GLUM -> H+ + IDP + D-Glucosamine phosphate in the cytosol. ITP:D-glucosamine 6-phosphotransferase (EC 2.7.1.1, 2.7.1.2), encoded by NC_012781_1_2601.
- dATP + GLUM -> H+ + D-Glucosamine phosphate + dADP in the cytosol. dATP:D-glucosamine 6-phosphotransferase (EC 2.7.1.1, 2.7.1.2), encoded by NC_012781_1_2601.
- ATP + D-Hexose -> ADP + D-Hexose 6-phosphate in the cytosol. ATP:D-hexose 6-phosphotransferase (EC 2.7.1.1, 2.7.1.2), encoded by NC_012781_1_2601.
- ITP + D-Hexose -> IDP + D-Hexose 6-phosphate in the cytosol. ITP:D-hexose 6-phosphotransferase (EC 2.7.1.1, 2.7.1.2), encoded by NC_012781_1_2601.
- dATP + D-Hexose -> dADP + D-Hexose 6-phosphate in the cytosol. dATP:D-hexose 6-phosphotransferase (EC 2.7.1.1, 2.7.1.2), encoded by NC_012781_1_2601.
- ATP + Sorbitol -> H+ + ADP + Sorbitol 6-phosphate in the cytosol. ATP:D-hexose 6-phosphotransferase (EC 2.7.1.1, 2.7.1.2), encoded by NC_012781_1_2601.
- ITP + Sorbitol -> H+ + IDP + Sorbitol 6-phosphate in the cytosol. ITP:D-hexose 6-phosphotransferase (EC 2.7.1.1, 2.7.1.2), encoded by NC_012781_1_2601.
- dATP + Sorbitol -> H+ + dADP + Sorbitol 6-phosphate in the cytosol. dATP:D-hexose 6-phosphotransferase (EC 2.7.1.1, 2.7.1.2), encoded by NC_012781_1_2601.
- ITP + ALPHA-D-GLUCOSE -> H+ + IDP + 6-O-phosphonato-alpha-D-glucopyranose in the cytosol. ITP:D-glucose 6-phosphotransferase (EC 2.7.1.1, 2.7.1.2), encoded by NC_012781_1_2601.
- beta-D-Glucose + ITP -> H+ + IDP + beta-D-Glucose 6-phosphate in the cytosol. ITP:D-glucose 6-phosphotransferase (EC 2.7.1.1, 2.7.1.2), encoded by NC_012781_1_2601.
- ATP + D-Fructose -> H+ + ADP + 6-O-phosphonato-beta-D-fructofuranose in the cytosol. ATP:D-fructose 6-phosphotransferase (EC 2.7.1.1, 2.7.1.2), encoded by NC_012781_1_2601.
- ITP + D-Fructose -> H+ + IDP + 6-O-phosphonato-beta-D-fructofuranose in the cytosol. ITP:D-fructose 6-phosphotransferase (EC 2.7.1.1, 2.7.1.2), encoded by NC_012781_1_2601.
- dATP + ALPHA-D-GLUCOSE -> H+ + dADP + 6-O-phosphonato-alpha-D-glucopyranose in the cytosol. dATP:D-glucose 6-phosphotransferase (EC 2.7.1.1, 2.7.1.2), encoded by NC_012781_1_2601.
- beta-D-Glucose + dATP -> H+ + dADP + beta-D-Glucose 6-phosphate in the cytosol. dATP:D-glucose 6-phosphotransferase (EC 2.7.1.1, 2.7.1.2), encoded by NC_012781_1_2601.
- D-Fructose + dATP -> H+ + dADP + 6-O-phosphonato-beta-D-fructofuranose in the cytosol. dATP:D-fructose 6-phosphotransferase (EC 2.7.1.1, 2.7.1.2), encoded by NC_012781_1_2601.
- ATP + ALPHA-D-MANNOSE -> H+ + ADP + D-mannose-6-phosphate in the cytosol. ATP:D-mannose 6-phosphotransferase (EC 2.7.1.1, 2.7.1.2), encoded by NC_012781_1_2601.
- ATP + beta-D-Mannose -> H+ + ADP + D-mannose-6-phosphate in the cytosol. ATP:D-mannose 6-phosphotransferase (EC 2.7.1.1, 2.7.1.2), encoded by NC_012781_1_2601.
- ITP + ALPHA-D-MANNOSE -> H+ + IDP + D-mannose-6-phosphate in the cytosol. ITP:D-mannose 6-phosphotransferase (EC 2.7.1.1, 2.7.1.2), encoded by NC_012781_1_2601.
- ITP + beta-D-Mannose -> H+ + IDP + D-mannose-6-phosphate in the cytosol. ITP:D-mannose 6-phosphotransferase (EC 2.7.1.1, 2.7.1.2), encoded by NC_012781_1_2601.
- dATP + ALPHA-D-MANNOSE -> H+ + dADP + D-mannose-6-phosphate in the cytosol. dATP:D-mannose 6-phosphotransferase (EC 2.7.1.1, 2.7.1.2), encoded by NC_012781_1_2601.
- dATP + beta-D-Mannose -> H+ + dADP + D-mannose-6-phosphate in the cytosol. dATP:D-mannose 6-phosphotransferase (EC 2.7.1.1, 2.7.1.2), encoded by NC_012781_1_2601.
- ATP + ALPHA-D-GLUCOSE -> H+ + ADP + 6-O-phosphonato-alpha-D-glucopyranose in the cytosol. ATP:alpha-D-glucose 6-phosphotransferase (EC 2.7.1.1, 2.7.1.2), encoded by NC_012781_1_2601.
- ATP + beta-D-Glucosamine -> H+ + ADP + D-Glucosamine phosphate in the cytosol. ATP:D-glucosamine 6-phosphotransferase (EC 2.7.1.1, 2.7.1.2), encoded by NC_012781_1_2601.
- ITP + beta-D-Glucosamine -> H+ + IDP + D-Glucosamine phosphate in the cytosol. ITP:D-glucosamine 6-phosphotransferase (EC 2.7.1.1, 2.7.1.2), encoded by NC_012781_1_2601.
- dATP + beta-D-Glucosamine -> H+ + D-Glucosamine phosphate + dADP in the cytosol. dATP:D-glucosamine 6-phosphotransferase (EC 2.7.1.1, 2.7.1.2), encoded by NC_012781_1_2601.
- ATP + FRUCTOSE -> H+ + ADP + 6-O-phosphonato-beta-D-fructofuranose in the cytosol. ATP:D-fructose 6-phosphotransferase (EC 2.7.1.1, 2.7.1.2), encoded by NC_012781_1_2601.